Path2Models BMID000000142387: Ascorbate and aldarate metabolism
Organism: Spirochaeta africana (strain ATCC 700263 / DSM 8902 / Z-7692)
1 reaction and 1 gene.
The model assigns no subsystems; reactions are grouped by the KEGG pathway of their KEGG reaction, so a group may be only a fragment of its pathway. Arrows are two-way because the pipeline did not curate directions.

1. UDP-glucose:NAD+ 6-oxidoreductase (MNXR24865_i), EC 1.1.1.22
   H2O + UDP-D-glucose(2-) + 2 NAD(+) <-> 3 H(+) + 2 NADH(2-) + UDP-alpha-D-glucuronate(3-)  (intracellular)
   Genes: Spiaf_0064